One subsystem of AGORA2 Escherichia coli FRIK1997, a genome-scale metabolic model of Escherichia coli FRIK1997, version 2.01: 3 reactions and 7 genes.

1. 3-Sulfoalanine Carboxy-Lyase, EC 4.1.1.15, 4.1.1.29
   L-cysteate(1-) + proton => Carbon dioxide + Taurine  (cytosol)
   Genes: WP_001295380.1 or WP_000978640.1
   Rhea 25224; KEGG R01682; MetaNetX MNXR101032

2. L-arginine:taurine amidinotransferase
   L-arginine + Taurine <=> Ornithine + Taurocyamine  (cytosol)
   Genes: BC48_RS26640 or BC48_RS00725 or BC48_RS18325 or BC48_RS05575

3. Hypotaurine:NAD+ Oxidoreductase
   Water + Hypotaurine + Nicotinamide adenine dinucleotide <=> proton + Nicotinamide adenine dinucleotide - reduced + Taurine  (cytosol)
   Genes: WP_000160811.1
   MetaNetX MNXR105333

Genes: WP_001295380.1, WP_000978640.1, BC48_RS26640, BC48_RS00725, BC48_RS18325, BC48_RS05575, WP_000160811.1

Subsystem: Taurine and hypotaurine metabolism